AGORA2 Streptococcus agalactiae GD201008 001: genome-scale metabolic model of Streptococcus agalactiae GD201008 001 (version 2.01)
AGORA2 reconstructs the metabolism of human-associated microbes: drafts from KBase/ModelSEED refined with the DEMETER pipeline (Heinken et al. 2023, PMID 36658342).

The model has 2191 reactions, 1972 metabolites and 892 genes. Metabolites by compartment: cytosol 1511, extracellular space 461.

Subsystems (reactions, genes):
- Exchange/demand reaction: 475, 120
- Transport, extracellular: 466, 131
- Drug metabolism: 171, 2
- Glycerophospholipid metabolism: 133, 42
- Fatty acid synthesis: 120, 9
- Nucleotide interconversion: 70, 50
- Cell wall biosynthesis: 61, 35
- Glycolysis/gluconeogenesis: 34, 47
- Folate metabolism: 29, 28
- Xenobiotics metabolism: 27, 22
- Methionine and cysteine metabolism: 23, 29
- Pyruvate metabolism: 23, 38
- Pyrimidine synthesis: 22, 20
- Ubiquinone and other terpenoid-quinone biosynthesis: 20, 4
- Aminosugar metabolism: 19, 28
- Starch and sucrose metabolism: 19, 12
- Arginine and proline metabolism: 18, 27
- Peptide metabolism: 18, 2
- Fructose and mannose metabolism: 17, 28
- Pentose phosphate pathway: 17, 30
- Glycine, serine, alanine, and threonine metabolism: 16, 17
- Flavonoid, isoflavonoid, and polyphenol metabolism: 16, 12
- Pentose and glucuronate interconversions: 15, 20
- Purine catabolism: 14, 16
- Reactions with no subsystem: 14, 19
- NAD metabolism: 14, 16
- Vitamin B2 metabolism: 13, 15
- Histidine metabolism: 13, 5
- Pyrimidine catabolism: 12, 13
- Valine, leucine, and isoleucine metabolism: 12, 6
- Fatty acid oxidation: 11, 11
- Purine synthesis: 11, 11
- Phenylalanine metabolism: 11, 15
- CoA synthesis: 10, 11
- Propanoate metabolism: 10, 18
- Vitamin B12 metabolism: 10, 0
- Thiamine metabolism: 10, 17
- Miscellaneous: 9, 12
- Alanine and aspartate metabolism: 8, 8
- Terpenoid backbone biosynthesis: 8, 6
- Galactose metabolism: 8, 12
- Beta-alanine metabolism: 7, 11
- Heme synthesis: 7, 1
- Squalene and cholesterol synthesis: 7, 14
- Vitamin B6 metabolism: 6, 5
- Tryptophan metabolism: 6, 6
- Glyoxylate and dicarboxylate metabolism: 6, 7
- Inositol phosphate metabolism: 6, 5
- Plant polysaccharide degradation: 5, 4
- Lysine metabolism: 5, 4
- Butanoate metabolism: 5, 10
- Sulfur metabolism: 5, 10
- Glutamate metabolism: 5, 5
- Glutathione metabolism: 5, 6
- Urea cycle: 5, 6
- Nucleotide salvage pathway: 4, 8
- Nucleotide sugar metabolism: 4, 9
- Tetrahydrobiopterin metabolism: 4, 4
- Cholesterol metabolism: 4, 3
- O-glycan degradation: 4, 1
- Vitamin A metabolism: 4, 6
- Tyrosine metabolism: 3, 9
- Bile acid metabolism: 3, 6
- Geraniol degradation: 3, 5
- Fatty acid biosynthesis: 3, 1
- Benzoate degradation: 2, 3
- Zeatin biosynthesis: 2, 2
- Toluene degradation: 2, 2
- Aminobenzoate degradation: 2, 2
- N-glycan degradation: 2, 1
- Ascorbate and aldarate metabolism: 2, 4
- Biotin metabolism: 2, 5
- Atrazine degradation: 2, 4
- C5-branched dibasic acid metabolism: 2, 4
- tRNA Charging: 2, 1
- Bile acid synthesis: 2, 4
- Lipopolysaccharide biosynthesis: 2, 3
- Histone phosphorylation: 2, 4
- Limonene and pinene degradation: 2, 2
- Unassigned: 2, 6
- Selenoamino acid metabolism: 2, 4
- ROS detoxification: 2, 2
- Taurine and hypotaurine metabolism: 2, 5
- Others: 2, 5
- Carbon fixation pathways in prokaryotes: 1, 1
- Steroid metabolism: 1, 1
- Sphingolipid metabolism: 1, 2
- Biosynthesis of siderophore group nonribosomal peptides: 1, 3
- Primary amine metabolism: 1, 3
- Citric acid cycle: 1, 2
- Cyanoamino acid metabolism: 1, 3
- Oxidative phosphorylation: 1, 2
- Lipoate metabolism: 1, 2
- CoA catabolism: 1, 1